Fatty Acid Degradation in an organism or community that the file does not name
Subsystem of HOT1A3_carveme_annotations_gapfill_model_SEED_model (wosnat/HOT1A3-model), a genome-scale metabolic model of an organism or community that the file does not name. It holds 11 reactions and 15 genes.
The model file names no subsystems; reactions are grouped by the subsystem or pathway that their identifiers have in BiGG, VMH, KEGG or MetaCyc, so a group may be only a fragment of its pathway.

- 2 Acetyl-CoA -> CoA + Acetoacetyl-CoA in the cytosol_0. Acetyl-CoA:acetyl-CoA C-acetyltransferase (EC 2.3.1.9), encoded by ACZ81_RS08655 or ACZ81_RS06155 or ACZ81_RS02645 or ACZ81_RS08280.
- NAD + (S)-3-Hydroxybutyryl-CoA <-> NADH + H+ + Acetoacetyl-CoA in the cytosol_0. (S)-3-Hydroxybutanoyl-CoA:NAD+ oxidoreductase (EC 1.1.1.211, 1.1.1.35), encoded by ACZ81_RS06160 or ACZ81_RS09365 or ACZ81_RS02650.
- (S)-3-Hydroxybutyryl-CoA -> H2O + Crotonyl-CoA in the cytosol_0. (S)-3-Hydroxybutanoyl-CoA hydro-lyase (EC 4.2.1.-, 4.2.1.17, 4.2.1.55), encoded by ACZ81_RS06280 or ACZ81_RS02650 or ACZ81_RS06160.
- Crotonyl-CoA + FADH2 -> FAD + H+ + Butyryl-CoA in the cytosol_0. Butanoyl-CoA:oxygen 2-oxidoreductase (EC 1.3.3.6, 1.3.8.1, 1.3.99.-), encoded by ACZ81_RS10835 or ACZ81_RS11100 or ACZ81_RS13940.
- FAD + H+ + Octanoyl-CoA <-> FADH2 + (2E)-Octenoyl-CoA in the cytosol_0. Octanoyl-CoA:oxygen 2-oxidoreductase (EC 1.3.3.6, 1.3.99.-, 1.3.99.13), encoded by ACZ81_RS10835 or ACZ81_RS11100 or ACZ81_RS13940 or ACZ81_RS03205.
- FAD + H+ + Lauroyl-CoA <-> FADH2 + (2E)-Dodecenoyl-CoA in the cytosol_0. Lauroyl-CoA:(acceptor) 2,3-oxidoreductase (EC 1.3.3.6, 1.3.99.-, 1.3.99.13), encoded by ACZ81_RS11100 or ACZ81_RS11295 or ACZ81_RS10835 or ACZ81_RS03205 or ACZ81_RS13940.
- FAD + H+ + Decanoyl-CoA <-> FADH2 + (2E)-Decenoyl-CoA in the cytosol_0. Decanoyl-CoA:(acceptor) 2,3-oxidoreductase (EC 1.3.3.6, 1.3.99.-, 1.3.99.13), encoded by ACZ81_RS11100 or ACZ81_RS11295 or ACZ81_RS10835 or ACZ81_RS03205 or ACZ81_RS13940.
- ATP + CoA + H+ + Glutarate -> ADP + Phosphate + Glutaryl-CoA in the cytosol_0. Glutarate:CoA ligase (ADP-forming) (EC 6.2.1.6), encoded by ACZ81_RS09810.
- FAD + H+ + Myristoyl-CoA <-> FADH2 + (2E)-Tetradecenoyl-CoA in the cytosol_0. Tetradecanoyl-CoA:(acceptor) 2,3-oxidoreductase (EC 1.3.3.6, 1.3.99.-, 1.3.99.13), encoded by ACZ81_RS13940 or ACZ81_RS03205 or ACZ81_RS11100 or ACZ81_RS10835 or ACZ81_RS11295.
- FAD + H+ + Palmitoyl-CoA <-> FADH2 + (2E)-Hexadecenoyl-CoA in the cytosol_0. Palmitoyl-CoA:oxygen 2-oxidoreductase (EC 1.3.3.6, 1.3.8.9, 1.3.99.-), encoded by ACZ81_RS13940 or ACZ81_RS08660 or ACZ81_RS11100 or ACZ81_RS10835.
- FAD + H+ + Hexanoyl-CoA <-> FADH2 + (2E)-Hexenoyl-CoA in the cytosol_0. Hexanoyl-CoA:(acceptor) 2,3-oxidoreductase (EC 1.3.3.6, 1.3.8.1, 1.3.99.-), encoded by ACZ81_RS10835 or ACZ81_RS11100 or ACZ81_RS13940 or ACZ81_RS03205.

Genes: ACZ81_RS08655, ACZ81_RS06155, ACZ81_RS02645, ACZ81_RS08280, ACZ81_RS06280, ACZ81_RS02650, ACZ81_RS06160, ACZ81_RS10835, ACZ81_RS11100, ACZ81_RS13940, ACZ81_RS03205, ACZ81_RS09365, ACZ81_RS11295, ACZ81_RS09810, ACZ81_RS08660